Alanine and aspartate metabolism in Morganella morganii SC01
Subsystem of AGORA2 Morganella morganii SC01, a genome-scale metabolic model of Morganella morganii SC01, version 2.01. It holds 13 reactions and 27 genes.
Reactions are grouped by the subsystem they have in other AGORA2 strains.

1. Alanine Racemase, EC 5.1.1.1
   L-alanine ⇌ D-alanine  (cytoplasm)
   Genes: 1239989.3.399.peg or 1239989.3.1172.peg

2. D-alanine--D-alanine ligase (EC 6.3.2.4)
   2 D-alanine + ATP → ADP + D-Alanyl-D-alanine + H+ + phosphate  (cytoplasm)

3. D-Amino acid dehydrogenase, EC 1.4.99.1
   D-alanine + FAD + H2O → FADH2 + Ammonium + Pyruvate  (cytoplasm)
   Genes: WP_004239147.1 or C790_RS02205

4. N-Acetyl-L-Aspartate Amidohydrolase, EC 3.5.1.15
   N-acetyl-L-aspartate(2-) + H2O → Acetate + L-aspartate  (cytoplasm)
   Genes: C790_RS02250

5. Argininosuccinate Synthase, EC 6.3.4.5
   L-aspartate + ATP + L-citrulline → AMP + N(omega)-(L-Arginino)succinate + H+ + Diphosphate  (cytoplasm)
   Genes: 1239989.3.2788_23.peg

6. Argininosuccinate Lyase, EC 4.3.2.1
   N(omega)-(L-Arginino)succinate ⇌ L-arginine + Fumarate  (cytoplasm)
   Genes: 1239989.3.2475_25.peg or 1239989.3.2570_25.peg or 1239989.3.2787_26.peg

7. asparagine synthetase, EC 6.3.1.1
   L-aspartate + ATP + Ammonium → AMP + L-asparagine + H+ + Diphosphate  (cytoplasm)
   Genes: 1239989.3.1079.peg

8. L Aspartate ammonia ligase ADP forming
   L-aspartate + ATP + Ammonium ⇌ ADP + L-asparagine + H+ + phosphate  (cytoplasm)
   Genes: WP_004242160.1 or C790_RS11745

9. L-Asparagine:hydroxylamine gamma-aspartyltransferase
   L-asparagine + H+ + Hydroxylamine ⇌ L-Aspartylhydroxamate + Ammonium  (cytoplasm)
   Genes: WP_004235639.1

10. L-Asparagine Amidohydrolase / Cyanoamino Acid Metabolism / Nitrogen Metabolism Ec:3.5.1.1 Ec:3.5.1.38
   L-asparagine + H2O → L-aspartate + Ammonium  (cytoplasm)
   Genes: 1239989.3.1181_15.peg or 1239989.3.275_15.peg

11. L-aspartase, EC 4.3.1.1
   L-aspartate → Fumarate + Ammonium  (cytoplasm)
   Genes: WP_004240604.1 or C790_RS01210 or C790_RS09385

12. Aspartate Transaminase, EC 2.6.1.1
   2-Oxoglutarate + L-aspartate ⇌ L-glutamate + Oxaloacetate  (cytoplasm)
   Genes: 1239989.3.1859.peg or 1239989.3.2961.peg or 1239989.3.3108.peg or 1239989.3.3262.peg or 1239989.3.3331.peg or 1239989.3.3654.peg or 1239989.3.650.peg

13. threo-3-hydroxy-L-aspartate ammonia-lyase
   threo-3-Hydroxy-L-aspartate ⇌ Ammonium + Oxaloacetate  (cytoplasm)
   Genes: WP_004236123.1 or C790_RS01475